Lactobacillus plantarum strain XJ25 (Tjmoutinho/Lactobacillus): Riboflavin metabolism
Organism: Lactiplantibacillus plantarum
8 reactions and 6 genes.
The model file names no subsystems; reactions are grouped by the subsystem or pathway that their identifiers have in BiGG, VMH, KEGG or MetaCyc, so a group may be only a fragment of its pathway.

1. D-ribulose 5-phosphate formate-lyase (L-3,4-dihydroxybutan-2-one 4-phosphate-forming) (rxn05040_c), EC 4.1.99.12
   D-Ribulose5-phosphate -> Formate + H+ + 3-4-dihydroxy-2-butanone4-phosphate  (cytosol)
   Genes: 1590_._290_._peg_._1000 and 1590_._290_._peg_._1000

2. 5-amino-6-(D-ribitylamino)uracil butanedionetransferase (rxn03080_c), EC 2.5.1.78
   4--1-D-Ribitylamino-5-aminouracil + 3-4-dihydroxy-2-butanone4-phosphate <-> 2 H2O + Phosphate + H+ + 6-7-Dimethyl-8--1-D-ribityllumazine  (cytosol)
   Genes: 1590_._290_._peg_._1001

3. 6,7-Dimethyl-8-(1-D-ribityl)lumazine:6,7-dimethyl-8-(1-D-ribityl)lumazine 2,3-butanediyltransferase (rxn00048_c), EC 2.5.1.9
   H+ + 2 6-7-Dimethyl-8--1-D-ribityllumazine -> Riboflavin + 4--1-D-Ribitylamino-5-aminouracil  (cytosol)
   Genes: 1590_._290_._peg_._999

4. ATP:riboflavin 5'-phosphotransferase (rxn00392_c), EC 2.7.1.26
   ATP + Riboflavin <-> ADP + FMN + H+  (cytosol)
   Genes: (1590_._290_._peg_._1674 or 1590_._290_._peg_._2112) and (1590_._290_._peg_._1674 or 1590_._290_._peg_._2112)

5. ATP:FMN adenylyltransferase (rxn00122_c), EC 2.7.7.2
   ATP + FMN -> PPi + FAD  (cytosol)
   Genes: (1590_._290_._peg_._1674 or 1590_._290_._peg_._2112) and (1590_._290_._peg_._1674 or 1590_._290_._peg_._2112)

6. GTP 7,8-8,9-dihydrolase (diphosphate-forming) (rxn00300_c), EC 3.5.4.25
   3 H2O + GTP -> PPi + Formate + 3 H+ + 2,5-Diamino-6-(5'-phosphoribosylamino)-4-pyrimidineone  (cytosol)
   Genes: 1590_._290_._peg_._1000

7. 2,5-Diamino-6-hydroxy-4-(5-phosphoribosylamino)-pyrimidine 2-aminohydrolase (rxn02475_c), EC 3.5.4.26
   H2O + H+ + 2,5-Diamino-6-(5'-phosphoribosylamino)-4-pyrimidineone -> NH3 + 5-Amino-6--5-phosphoribosylaminouracil  (cytosol)
   Genes: 1590_._290_._peg_._998 and 1590_._290_._peg_._998

8. 5-amino-6-(5-phosphoribitylamino)uracil:NADP+ 1'-oxidoreductase (rxn02474_c), EC 1.1.1.193
   NADP + 5-Amino-6--5-phosphoribitylaminouracil <-> NADPH + H+ + 5-Amino-6--5-phosphoribosylaminouracil  (cytosol)
   Genes: 1590_._290_._peg_._998 or 1590_._290_._peg_._998